Cardiolipin Biosynthesis CL(i-12:0/15:0/a-15:0/i-15:0) (SMP0679590)

Organism: Rattus norvegicus
Category: Metabolite Pathway / Metabolic
Propagated by homology from SMP0232464

Description:
Cardiolipin (CL) is an important component of the inner mitochondrial membrane where it constitutes about 20% of the total lipid composition. It is essential for the optimal function of numerous enzymes that are involved in mitochondrial energy metabolism (Wikipedia). Cardiolipin biosynthesis occurs mainly in the mitochondria, but there also exists an alternative synthesis route for CDP-diacylglycerol that takes place in the endoplasmic reticulum. This second route may supplement this pathway. All membrane-localized enzymes are coloured dark green in the image. First, dihydroxyacetone phosphate (or glycerone phosphate) from glycolysis is used by the cytosolic enzyme glycerol-3-phosphate dehydrogenase [NAD(+)] to synthesize sn-glycerol 3-phosphate. Second, the mitochondrial outer membrane enzyme glycerol-3-phosphate acyltransferase esterifies an acyl-group to the sn-1 position of sn-glycerol 3-phosphate to form 1-acyl-sn-glycerol 3-phosphate (lysophosphatidic acid or LPA). Third, the enzyme 1-acyl-sn-glycerol-3-phosphate acyltransferase converts LPA into phosphatidic acid (PA or 1,2-diacyl-sn-glycerol 3-phosphate) by esterifying an acyl-group to the sn-2 position of the glycerol backbone. PA is then transferred to the inner mitochondrial membrane to continue cardiolipin synthesis. Fourth, magnesium-dependent phosphatidate cytidylyltransferase catalyzes the conversion of PA into CDP-diacylglycerol. Fifth, CDP-diacylglycerol--glycerol-3-phosphate 3-phosphatidyltransferase synthesizes phosphatidylglycerophosphate (PGP). Sixth, phosphatidylglycerophosphatase and protein-tyrosine phosphatase dephosphorylates PGP to form phosphatidylglycerol (PG). Last, cardiolipin synthase catalyzes the synthesis of cardiolipin by transferring a phosphatidyl group from a second CDP-diacylglycerol to PG. It requires a divalent metal cation cofactor.

References:
PMID 15057822, PMID 22673903, PMID 15489334, PMID 15632090